Glutamate metabolism in Cutibacterium acnes HL087PA2
Subsystem of AGORA2 Cutibacterium acnes HL087PA2, a genome-scale metabolic model of Cutibacterium acnes HL087PA2, version 2.01. It holds 9 reactions and 14 genes.

1. glutamate racemase, EC 5.1.1.3
   D-Glutamate <-> L-glutamate  (cytosol)
   Genes: 765082.3.304.peg

2. ATP:L-glutamate 1-phosphotransferase
   ATP + L-glutamate + H+ <-> ADP + L-Glutamyl 1-phosphate  (cytosol)
   Genes: HMPREF9580_RS06215 or WP_002515073.1 or WP_002515585.1

3. Glutamine Synthetase, EC 6.3.1.2
   ATP + L-glutamate + Ammonium -> ADP + L-glutamine + H+ + phosphate  (cytosol)
   Genes: 765082.3.649_18.peg or 765082.3.656_18.peg

4. L-Glutamate:NADP+ oxidoreductase (transaminating), EC 1.4.1.13
   2 L-glutamate + NADP+ <-> 2-Oxoglutarate + L-glutamine + H+ + NADPH  (cytosol)
   Genes: HMPREF9580_RS04715 and HMPREF9580_RS04710

5. glutamate dehydrogenase (NADP), EC 1.4.1.4
   L-glutamate + H2O + NADP+ <-> 2-Oxoglutarate + H+ + NADPH + Ammonium  (cytosol)
   Genes: 765082.3.824_8.peg

6. glutamate synthase (NADH2), EC 1.4.1.13
   2-Oxoglutarate + L-glutamine + H+ + NADH -> 2 L-glutamate + NAD+  (cytosol)
   Genes: 765082.3.1378_1.peg or 765082.3.1379_2.peg or 765082.3.1931_2.peg

7. glutamate dehydrogenase (NAD), EC 1.4.1.4
   L-glutamate + H2O + NAD+ -> 2-Oxoglutarate + H+ + NADH + Ammonium  (cytosol)
   Genes: 765082.3.1584_7.peg

8. 1-pyrroline-5-carboxylate dehydrogenase, EC 1.5.1.12
   1-Pyrroline-5-carboxylate + 2 H2O + NAD+ -> L-glutamate + H+ + NADH  (cytosol)
   Genes: HMPREF9580_RS08365

9. 1-pyrroline-5-carboxylate dehydrogenase, EC 1.5.1.12
   L-Glutamate 5-semialdehyde + H2O + NAD+ -> L-glutamate + 2 H+ + NADH  (cytosol)
   Genes: HMPREF9580_RS08365